1496.17319.PATRIC.KEGGprot.bhi (csbl/cdifficile_diet_interactions): Biosynthesis of unsaturated fatty acids
Organism: an organism or community that the file does not name
11 reactions and 5 genes.
The model file names no subsystems; reactions are grouped by the subsystem or pathway that their identifiers have in BiGG, VMH, KEGG or MetaCyc, so a group may be only a fragment of its pathway.
Gene identifiers with a prefix, such as rst:ATY39_10555, appear to be sequence matches in KEGG and can belong to other species.

1. rxn11714, EC 3.1.2.2
   (5Z,8Z,11Z,14Z,17Z)-Icosapentaenoyl-CoA + H2O => Eicosapentaenoic acid + CoA + H+  (cytosol)
   Genes: rst:ATY39_10555

2. rxn11717, EC 3.1.2.2
   8,11,14-Icosatrienoyl-CoA + H2O => 8,11,14-Icosatrienoate + CoA + H+  (cytosol)
   Genes: rst:ATY39_10555

3. Arachidoyl-Coa Hydrolase, EC 3.1.2.2
   Icosanoyl-CoA + H2O => Arachidic acid + CoA + H+  (cytosol)
   Genes: rst:ATY39_10555

4. Oleoyl-CoA hydrolase, EC 3.1.2.-, 3.1.2.2
   Oleoyl-CoA + H2O => Oleate + CoA + H+  (cytosol)
   Genes: rst:ATY39_10555

5. rxn11713, EC 3.1.2.2
   alpha-Linolenoyl-CoA + H2O => Linolenate + CoA + H+  (cytosol)
   Genes: rst:ATY39_10555

6. Stearoyl-CoA hydrolase, EC 3.1.2.2
   strcoa + H2O => ocdca + CoA + H+  (cytosol)
   Genes: rst:ATY39_10555

7. rxn11715, EC 3.1.2.2
   (4Z,7Z,10Z,13Z,16Z,19Z)-Docosahexaenoyl-CoA + H2O => Docosahexaenoic acid + CoA + H+  (cytosol)
   Genes: rst:ATY39_10555

8. LINOLEOYL-RXN, EC 3.1.2.-, 3.1.2.2
   Linoleoyl-CoA + H2O => Linoleate + CoA + H+  (cytosol)
   Genes: rst:ATY39_10555

9. rxn11716, EC 3.1.2.2
   gamma-Linolenoyl-CoA + H2O => Gamolenic acid + CoA + H+  (cytosol)
   Genes: rst:ATY39_10555

10. R08183, EC 3.1.2.2
   Arachidonyl-CoA + H2O => Arachidonate + CoA + H+  (cytosol)
   Genes: rst:ATY39_10555

11. rxn07573, EC 1.1.1.-
   3-Oxostearoyl-CoA + NADPH + H+ <=> 3-Hydroxystearoyl-CoA + NADP  (cytosol)
   Genes: cdf:CD630_25770 or dwd:DSCW_59070 or bhy:BHWA1_00910 or cdf:CD630_11820